AGORA2 Rothia mucilaginosa DY 18: Alanine and aspartate metabolism
Organism: Rothia mucilaginosa DY 18
7 reactions and 6 genes.

1. Alanine Racemase (ALAR), EC 5.1.1.1
   L-alanine <-> D-alanine  (cytosol)
   Genes: 680646.3.453.peg

2. D-alanine--D-alanine ligase (EC 6.3.2.4) (ALAALA)
   2 D-alanine + ATP -> ADP + D-Alanyl-D-alanine + H+ + phosphate  (cytosol)

3. Argininosuccinate Lyase (ARGSL), EC 4.3.2.1
   N(omega)-(L-Arginino)succinate <-> L-arginine + Fumarate  (cytosol)
   Genes: 680646.3.182_25.peg

4. N-Acetyl-L-Aspartate Amidohydrolase (NACASPAH), EC 3.5.1.15
   N-acetyl-L-aspartate(2-) + H2O -> Acetate + L-aspartate  (cytosol)
   Genes: g.2950.peg.278

5. L-aspartase (ASPT), EC 4.3.1.1
   L-aspartate -> Fumarate + Ammonium  (cytosol)
   Genes: 680646.3.peg.1534

6. Aspartate Transaminase (ASPTA), EC 2.6.1.1
   2-Oxoglutarate + L-aspartate <-> L-glutamate + Oxaloacetate  (cytosol)
   Genes: 680646.3.363.peg

7. L-Asparagine Amidohydrolase / Cyanoamino Acid Metabolism / Nitrogen Metabolism Ec:3.5.1.1 Ec:3.5.1.38 (r0127)
   L-asparagine + H2O -> L-aspartate + Ammonium  (cytosol)
   Genes: 680646.3.153_15.peg